One subsystem of 2702.509 (emmamglass/bacterialvaginosis_interactions), a genome-scale metabolic model of Gardnerella vaginalis: 12 reactions and 7 genes.
The model file names no subsystems; reactions are grouped by the subsystem or pathway that their identifiers have in BiGG, VMH, KEGG or MetaCyc, so a group may be only a fragment of its pathway.
Gene identifiers with a prefix, such as gvg:HMPREF0421_20443, appear to be sequence matches in KEGG and can belong to other species.

1. Dihydroneopterin Aldolase, EC 4.1.2.25
   Dihydroneopterin <=> Glycolaldehyde + 6-hydroxymethyl dihydropterin  (cytosol)
   Genes: gvg:HMPREF0421_20443

2. 2-amino-4-hydroxy-6-hydroxymethyldihydropteridine diphosphokinase, EC 2.7.6.3
   6-hydroxymethyl dihydropterin + ATP <=> 2-Amino-4-hydroxy-6-hydroxymethyl-7-8-dihydropteridinediphosphate + AMP + 2 H+  (cytosol)
   Genes: gvg:HMPREF0421_20443 or gva:HMPREF0424_0664

3. (2-amino-4-hydroxy-7,8-dihydropteridin-6-yl)methyl-diphosphate:4-aminobenzoate 2-amino-4-hydroxydihydropteridine-6-methenyltransferase, EC 2.5.1.15
   ABEE + 2-Amino-4-hydroxy-6-hydroxymethyl-7-8-dihydropteridinediphosphate => PPi + Dihydropteroate  (cytosol)
   Genes: gva:HMPREF0424_0665

4. 7,8-dihydrofolate synthetase, EC 6.3.2.12, 6.3.2.17
   Dihydropteroate + ATP + L-Glutamate => Dihydrofolate + ADP + Phosphate + H+  (cytosol)
   Genes: gva:HMPREF0424_0464

5. 2-Amino-4-hydroxy-6-hydroxymethyl-7,8-dihydropteridine:4-, EC 2.5.1.15
   ABEE + 6-hydroxymethyl dihydropterin <=> H2O + Dihydropteroate  (cytosol)
   Genes: gva:HMPREF0424_0665

6. Aminodeoxychorismate Synthase, EC 2.6.1.85
   Chorismate + L-Glutamine <=> ADC + L-Glutamate  (cytosol)
   Genes: roa:Pd630_LPD03332

7. 4-amino-4-deoxychorismate pyruvate-lyase, EC 4.1.3.38
   ADC => Pyruvate + H+ + ABEE  (cytosol)

8. Molybdenum Cofactor Biosynthesis Protein 1, EC 4.1.99.18
   H2O + GTP => 8-amino-2,12,12-trihydroxy-4,4a,5a,6,9,10,11,11a,12,12a-decahydro-[1,3,2]dioxaphosphinino[4',5':5,6]pyrano[3,2-g]pteridine 2-oxide + PPi + H+  (cytosol)
   Genes: mtuh:I917_06110

9. Gtp 8,9-Hydrolase, EC 3.5.4.16
   H2O + GTP => Formamidopyrimidine nucleoside triphosphate + H+  (cytosol)
   Genes: fhw:RN87_10640

10. Formamidopyrimidine Nucleoside Triphosphate Amidohydrolase, EC 3.5.4.16
   H2O + Formamidopyrimidine nucleoside triphosphate <=> 2,5-Diaminopyrimidine nucleoside triphosphate + Formate + H+  (cytosol)
   Genes: fhw:RN87_10640

11. 2,5-Diaminopyrimidine Nucleoside Triphosphate Mutase, EC 3.5.4.16
   2,5-Diaminopyrimidine nucleoside triphosphate <=> 2,5-Diamino-6-(5'-triphosphoryl-3',4'-trihydroxy-2'-oxopentyl)- amino-4-oxopyrimidine  (cytosol)
   Genes: fhw:RN87_10640

12. 2-Amino-4-Hydroxy-6-(Erythro-1,2,3-Trihydroxypropyl) Dihydropteridine Triphosphate Hydrolase, EC 3.5.4.16
   2,5-Diamino-6-(5'-triphosphoryl-3',4'-trihydroxy-2'-oxopentyl)- amino-4-oxopyrimidine => 7,8-Dihydroneopterin 3'-triphosphate + H2O  (cytosol)
   Genes: fhw:RN87_10640

Genes: gva:HMPREF0424_0464, gvg:HMPREF0421_20443, gva:HMPREF0424_0664, roa:Pd630_LPD03332, gva:HMPREF0424_0665, mtuh:I917_06110, fhw:RN87_10640

Subsystem: Folate biosynthesis